One subsystem of The Consensus Genome-Scale Metabolic Model of Yeast (hongzhonglu/digital_cell_course), a genome-scale metabolic model of Saccharomyces cerevisiae S288C: 5 reactions and 2 genes.

- CO2 + H2O <-> bicarbonate + H+ in the mitochondrion. bicarbonate formation, no gene assigned.
- CO2 + H2O <-> bicarbonate + H+ in the nucleus. bicarbonate formation, no gene assigned.
- CO2 + H2O <-> bicarbonate + H+ in the cytoplasm. bicarbonate formation, encoded by NCE103.
- CO2 + H2O <-> bicarbonate + H+ in the extracellular. bicarbonate formation, no gene assigned.
- FMNH2 + oxygen + Ethylnitronate <-> acetaldehyde + FMN + 2 H+ + H2O + Nitrite in the cytoplasm. ethylnitronate:oxygen 2-oxidoreductase (nitrite-forming) (EC 1.13.12.16), encoded by YJR149W. added after new annotation (PR #142)

Subsystem: Nitrogen metabolism